Galactose metabolism - Corynebacterium diphtheriae INCA 402
KEGG pathway cdh00052
Organism: Corynebacterium diphtheriae INCA 402 (Prokaryotes > Bacteria > Actinomycetota > Corynebacterium)
Derived from the reference map by orthology, which does not show that the pathway is active here.
Class: Metabolism > Carbohydrate metabolism

## Galactose degradation, Leloir pathway, galactose => alpha-D-glucose-1P (module M00632, complete in this genome)
1. D-Galactose <=> alpha-D-Galactose (R10619, EC 5.1.3.3). Catalysed by aldose 1-epimerase: CDB402_0887.
2. alpha-D-Galactose => alpha-D-Galactose 1-phosphate. ATP + alpha-D-Galactose <=> ADP + alpha-D-Galactose 1-phosphate (R01092, EC 2.7.1.6). Catalysed by galactokinase: galK (CDB402_0891), CDB402_1563.
3. alpha-D-Galactose 1-phosphate + UDP-glucose <=> UDP-alpha-D-galactose + D-Glucose 1-phosphate. UDP-glucose + alpha-D-Galactose 1-phosphate <=> D-Glucose 1-phosphate + UDP-alpha-D-galactose (R00955, EC 2.7.7.12). Catalysed by UDPglucose--hexose-1-phosphate uridylyltransferase: galT (CDB402_0890).
4. UDP-alpha-D-galactose <=> UDP-glucose. UDP-glucose <=> UDP-alpha-D-galactose (R00291, EC 5.1.3.2). Catalysed by UDP-glucose 4-epimerase: galE (CDB402_1326).

## Further reactions
- UDP-alpha-D-galactose <=> UDP-alpha-D-galactofuranose (R00505, EC 5.4.99.9). Catalysed by UDP-galactopyranose mutase: glf (CDB402_2067).
- D-Tagatose 6-phosphate <=> D-Tagatose 1,6-bisphosphate. D-Tagatose 6-phosphate + ATP <=> D-Tagatose 1,6-bisphosphate + ADP (R03236, EC 2.7.1.11). Catalysed by ATP-dependent phosphofructokinase / diphosphate-dependent phosphofructokinase: pfkA (CDB402_0965).
- alpha-D-Glucose <=> alpha-D-Glucose 6-phosphate. ATP + alpha-D-Glucose <=> ADP + alpha-D-Glucose 6-phosphate (R01786, EC 2.7.1.2). Catalysed by glucokinase: CDB402_0429, glk (CDB402_1523).
- Sucrose => D-Glucose + D-Fructose. Sucrose + H2O <=> D-Fructose + D-Glucose (R00801, EC 3.2.1.20, 3.2.1.26). Catalysed by alpha-glucosidase: CDB402_0441; beta-fructofuranosidase: CDB402_0865.
- Raffinose => Melibiose. Raffinose + H2O <=> Melibiose + D-Fructose (R02410, EC 3.2.1.26). Catalysed by beta-fructofuranosidase: CDB402_0865.
- Stachyose => D-Gal alpha 1->6D-Gal alpha 1->6D-Glucose. Stachyose + H2O <=> D-Gal alpha 1->6D-Gal alpha 1->6D-Glucose + D-Fructose (R03635, EC 3.2.1.26). Catalysed by beta-fructofuranosidase: CDB402_0865.
- D-Glucose 1-phosphate <=> UDP-glucose. UTP + D-Glucose 1-phosphate <=> Diphosphate + UDP-glucose (R00289, EC 2.7.7.9). Catalysed by UTP--glucose-1-phosphate uridylyltransferase: galU (CDB402_0747).
- D-Glucose 1-phosphate <=> alpha-D-Glucose 6-phosphate (R00959, EC 5.4.2.2). Catalysed by phosphoglucomutase: pgm (CDB402_1748).

## Modules complete in this genome
- Galactose degradation, Leloir pathway, galactose => alpha-D-glucose-1P (M00632)
- UDP-Gal biosynthesis, Gal => UDP-Gal (M00554)
- UDP-Galf biosynthesis, UDP-Glc => UDP-Galf (M01004)
